Cysteine and methionine metabolism in Pseudopedobacter saltans DSM 12145
Subsystem of KBase model GCF_000190735.1, a genome-scale metabolic model of Pseudopedobacter saltans DSM 12145. It holds 12 reactions and 12 genes.
The model file names no subsystems; reactions are grouped by the subsystem or pathway that their identifiers have in BiGG, VMH, KEGG or MetaCyc, so a group may be only a fragment of its pathway.

reaction | equation | compartment | EC | gene rule | PMID
rxn00423_c0: acetyl-CoA:L-serine O-acetyltransferase | Acetyl-CoA + L-Serine => CoA + O-Acetyl-L-serine | cytosol | 2.3.1.30 | PEDSA_RS18425 | -
rxn00649_c0: O3-acetyl-L-serine:hydrogen-sulfide 2-amino-2-carboxyethyltransferase | H2S + O-Acetyl-L-serine => Acetate + L-Cysteine | cytosol | 2.5.1.47, 2.5.1.65 | PEDSA_RS18430 | -
rxn00566_c0: L-Cysteine hydrogen-sulfide-lyase (deaminating; pyruvate-forming) | H2O + L-Cysteine => NH3 + Pyruvate + H+ + H2S | cytosol | 4.1.99.1, 4.4.1.1, 4.4.1.28 | PEDSA_RS05760 | -
rxn05957_c0: O4-succinyl-L-homoserine:hydrogen sulfide S-(3-amino-3-carboxypropyl)transferase | H2S + O-Succinyl-L-homoserine => Succinate + Homocysteine | cytosol | 2.5.1.-, 2.5.1.48 | PEDSA_RS05770 and PEDSA_RS01200 | -
rxn03052_c0: 5-Methyltetrahydropteroyltri-L-glutamate:L-homocysteine S-methyltransferase | Homocysteine + 5-Methyltetrahydropteroyltri-L-glutamate <=> L-Methionine + Tetrahydropteroyltri-L-glutamate | cytosol | 2.1.1.14 | PEDSA_RS04955 | -
rxn00126_c0: ATP:L-methionine S-adenosyltransferase | H2O + ATP + L-Methionine => Phosphate + PPi + S-Adenosyl-L-methionine + H+ | cytosol | 2.5.1.6 | PEDSA_RS14940 | -
rxn06077_c0: L-methionine:oxidized-thioredoxin S-oxidoreductase | H2O + L-Methionine + trdox <=> L-Methionine S-oxide + trdrd | cytosol | 1.8.4.13, 1.8.4.14 | PEDSA_RS10820 and PEDSA_RS14335 | -
rxn06078_c0: O-acetyl-L-homoserine acetate-lyase (L-homocysteine forming) | H2S2O3 + O-Acetyl-L-homoserine + trdrd => Acetate + H+ + Sulfite + Homocysteine + trdox | cytosol | - | PEDSA_RS05770 and PEDSA_RS01200 | -
rxn00693_c0: 5-Methyltetrahydrofolate:L-homocysteine S-methyltransferase | Homocysteine + 5-Methyltetrahydrofolate <=> L-Methionine + Tetrahydrofolate | cytosol | 2.1.1.13 | PEDSA_RS17170 | -
rxn00141_c0: S-Adenosyl-L-homocysteine hydrolase | H2O + S-Adenosyl-homocysteine <=> Homocysteine + Adenosine | cytosol | 3.3.1.1 | PEDSA_RS18040 | -
rxn00952_c0: O-acetyl-L-homoserine:hydrogen sulfide S-(3-amino-3-carboxypropyl)transferase | H2S + O-Acetyl-L-homoserine => Acetate + Homocysteine | cytosol | 2.5.1.49, 4.2.99.10 | PEDSA_RS05770 and PEDSA_RS01200 | -
rxn01304_c0: Succinyl-CoA:L-homoserine O-succinyltransferase | Succinyl-CoA + L-Homoserine => CoA + O-Succinyl-L-homoserine | cytosol | 2.3.1.46 | PEDSA_RS13395 | -